Organism: Bos taurus
Category: Metabolic
Propagated by homology from PW027346

Description
A triglyceride (TG, triacylglycerol, TAG, or triacylglyceride) is an ester derived from glycerol and three fatty acids. Triglycerides are the main constituents of body fat in humans and other animals, as well as vegetable fat. They are also present in the blood to enable the bidirectional transference of adipose fat and blood glucose from the liver, and are a major component of human skin oils. (Wikipedia) De novo biosynthesis of triglycerides is also known as the phosphatidic acid pathway, and it is mainly associated with the liver and adipose tissue. All membrane-localized enzymes are coloured dark green in the image. First, dihydroxyacetone phosphate (or glycerone phosphate) from glycolysis is used by the cytosolic enzyme glycerol-3-phosphate dehydrogenase [NAD(+)] to synthesize sn-glycerol 3-phosphate. Second, the mitochondrial outer membrane enzyme glycerol-3-phosphate acyltransferase esterifies an acyl-group to the sn-1 position of sn-glycerol 3-phosphate to form 1-acyl-sn-glycerol 3-phosphate (lysophosphatidic acid or LPA). The next three steps are localized to the endoplasmic reticulum membrane. The enzyme 1-acyl-sn-glycerol-3-phosphate acyltransferase converts LPA into phosphatidic acid (1,2-diacyl-sn-glycerol 3-phosphate) by esterifying an acyl-group to the sn-2 position of the glycerol backbone. Next, magnesium-dependent phosphatidate phosphatase catalyzes the conversion of phosphatidic acid into diacylglycerol. Last, the enzyme diacylglycerol O-acyltransferase synthesizes triacylglycerol from diacylglycerol and a fatty acyl-CoA.

Reactions among these elements
1. Dihydroxyacetone phosphate + NADH => Glycerol 3-phosphate + NAD; catalysed by Glycerol-3-phosphate dehydrogenase [NAD(+)], cytoplasmic (GPD1)
2. Heneicosanoyl-CoA + Glycerol 3-phosphate => Coenzyme A + LysoPA(21:0/0:0); catalysed by Glycerol-3-phosphate acyltransferase (GNPAT)
3. LysoPA(21:0/0:0) + Heneicosanoyl-CoA => Coenzyme A + PA(21:0/21:0); catalysed by 1-Acyl-sn-glycerol-3-phosphate acyltransferase (AGPAT1)
4. PA(21:0/21:0) + Water => DG(21:0/21:0/0:0) + Phosphate; catalysed by Phosphatidate phosphatase
5. DG(21:0/21:0/0:0) + Eicosanoyl-CoA => TG(21:0/21:0/20:0) + Coenzyme A; catalysed by Diacylglycerol O-acyltransferase

Proteins
Glycerol-3-phosphate dehydrogenase [NAD(+)], cytoplasmic (GPD1, Q5EA88)

Metabolites
Coenzyme A; DG(21:0/21:0/0:0); Dihydroxyacetone phosphate; Eicosanoyl-CoA; Glycerol 3-phosphate; Heneicosanoyl-CoA; Hydrogen Ion; LysoPA(21:0/0:0); NAD; NADH; PA(21:0/21:0); Phosphate; TG(21:0/21:0/20:0); Water

Pathway: De Novo Triacylglycerol Biosynthesis TG(21:0/21:0/20:0) (PW160083)